Transport, Outer Membrane Porin in an organism or community that the file does not name
Subsystem of bin5.mdl (vicru93/Community-scale-metabolic-modelling-in-AD), a genome-scale metabolic model of an organism or community that the file does not name. It holds 8 reactions and 6 genes.
The model file names no subsystems; reactions are grouped by the subsystem or pathway that their identifiers have in BiGG, VMH, KEGG or MetaCyc, so a group may be only a fragment of its pathway.

- Mg [cytosol] ⇌ Mg [extracellular space]. magnesium transport in/out via permease (no H+) (EC 1.A.35.-.-), encoded by bin5_SPAdes_re-assembly_contigs.fa_assembly.RAST.CDS.1976 and bin5_SPAdes_re-assembly_contigs.fa_assembly.RAST.CDS.335 and bin5_SPAdes_re-assembly_contigs.fa_assembly.RAST.CDS.335_mRNA and bin5_SPAdes_re-assembly_contigs.fa_assembly.RAST.CDS.1976_mRNA.
- Nicotinamide ribonucleotide [extracellular space] ⇌ Nicotinamide ribonucleotide [cytosol]. NMN permease (periplasm), encoded by bin5_SPAdes_re-assembly_contigs.fa_assembly.RAST.CDS.1046 and bin5_SPAdes_re-assembly_contigs.fa_assembly.RAST.CDS.1046_mRNA.
- O2 [extracellular space] → O2 [cytosol]. O2 transport via diffusion, no gene assigned.
- Acetaldehyde [cytosol] ⇌ Acetaldehyde [extracellular space]. acetaldehyde transport via diffusion (extracellular to periplasm), no gene assigned.
- NO [cytosol] ⇌ NO [extracellular space]. nitric oxide transport via diffusion (extracellular to periplasm), no gene assigned.
- H2 [cytosol] ⇌ H2 [extracellular space]. hydrogen transport via diffusion (extracellular to periplasm), no gene assigned.
- Nitrous oxide [cytosol] ⇌ Nitrous oxide [extracellular space]. nitrious oxide transport via diffusion (extracellular to periplasm), no gene assigned.
- H2S2O3 [cytosol] ⇌ H2S2O3 [extracellular space]. thiosulfate transport via diffusion (extracellular to periplasm), no gene assigned.